A KEGG organism pathway
Organism: Klebsiella aerogenes EA1509E (Prokaryotes > Bacteria > Enterobacteria > Klebsiella)
Derived from the reference map by orthology, which does not show that the pathway is active here.

Interactions and regulation (reference wiring, genes placed by orthology)
  Key: -> activation, -| inhibition, => induced expression, =| repressed expression, --- binding, -+- dissociation, ..> indirect effect, -/- lost interaction, ... state change.
  CCG33277 [qseC] -> CCG33278 [qseB]; CCG31157 [kdpE]; CCG33951 [glrR] (phosphorylation)
  CCG33278 [qseB] => CCG30807 [flhD]
  CCG33949 [glrK] -> CCG33951 [glrR] (phosphorylation)
  CCG33700 [luxS] is linked to R-THMF (relation type not given)
  R-THMF is linked to CCG33201 [lsrR] (relation type not given)
  CCG33201 [lsrR] =| CCG33202 [lsrA]; CCG33205 [lsrB]; CCG33203 [lsrC]; CCG33204 [lsrD]; CCG33206 [lsrF]; CCG33207 [lsrG]; CCG33200 [lsrK]; CCG33201 [lsrR]

Genes
  CCG29670: GTP cyclohydrolase II (EC 3.5.4.25) [K01497; EC 3.5.4.25]
  CCG30480: 2-keto-3-deoxy-D-arabino-heptulosonate-7-phosphate synthase I alpha (EC 2.5.1.54) [K01626; EC 2.5.1.54]
  CCG31115: 2-keto-3-deoxy-D-arabino-heptulosonate-7-phosphate synthase I alpha (EC 2.5.1.54) [K01626; EC 2.5.1.54]
  CCG33907: 2-keto-3-deoxy-D-arabino-heptulosonate-7-phosphate synthase I alpha (EC 2.5.1.54) [K01626; EC 2.5.1.54]
  CCG29653: Anthranilate synthase, aminase component (EC 4.1.3.27) [K01657; EC 4.1.3.27]
  CCG29493: Long-chain-fatty-acid--CoA ligase (EC 6.2.1.3) [K01897; EC 6.2.1.3]
  CCG29922: Branched-chain amino acid transport ATP-binding protein LivG (TC 3.A.1.4.1) [K01995]
  CCG32901: Branched-chain amino acid transport ATP-binding protein LivG (TC 3.A.1.4.1) [K01995]
  CCG29923: Branched-chain amino acid transport ATP-binding protein LivF (TC 3.A.1.4.1) [K01996]
  CCG32902: Branched-chain amino acid transport ATP-binding protein LivF (TC 3.A.1.4.1) [K01996]
  CCG29920: High-affinity branched-chain amino acid transport system permease protein LivH (TC 3.A.1.4.1) [K01997]
  CCG32899: High-affinity branched-chain amino acid transport system permease protein LivH (TC 3.A.1.4.1) [K01997]
  CCG29921: Branched-chain amino acid transport system permease protein LivM (TC 3.A.1.4.1) [K01998]
  CCG32900: Branched-chain amino acid transport system permease protein LivM (TC 3.A.1.4.1) [K01998]
  CCG29919: Branched-chain amino acid ABC transporter, amino acid-binding protein (TC 3.A.1.4.1) [K01999]
  CCG32895: Branched-chain amino acid ABC transporter, amino acid-binding protein (TC 3.A.1.4.1) [K01999]
  CCG32898: High-affinity leucine-specific transport system, periplasmic binding protein LivK (TC 3.A.1.4.1) [K01999]
  CCG29750: Oligopeptide transport ATP-binding protein OppD (TC 3.A.1.5.1) [K02031]
  CCG29927: ABC transporter ATP-binding protein [K02031]
  CCG30377: Oligopeptide transport ATP-binding protein OppD (TC 3.A.1.5.1) [K02031]
  CCG33732: Dipeptide transport system permease protein DppC (TC 3.A.1.5.2); Putative hemine transporter ATP-binding subunit [K02031]
  CCG30378: Oligopeptide transport ATP-binding protein OppF (TC 3.A.1.5.1) [K02032]
  CCG33731: Dipeptide transport ATP-binding protein DppF (TC 3.A.1.5.2) [K02032]
  CCG29929: Dipeptide transport system permease protein DppB (TC 3.A.1.5.2) [K02033]
  CCG30375: Oligopeptide transport system permease protein OppB (TC 3.A.1.5.1) [K02033]
  CCG33734: Dipeptide transport system permease protein DppB (TC 3.A.1.5.2) [K02033]
  CCG29928: Dipeptide transport system permease protein DppC (TC 3.A.1.5.2) [K02034]
  CCG30376: Oligopeptide transport system permease protein OppC (TC 3.A.1.5.1) [K02034]
  CCG33733: Dipeptide transport system permease protein DppC (TC 3.A.1.5.2); Putative hemine transporter ATP-binding subunit [K02034]
  CCG29930: ABC-type dipeptide transport system, periplasmic component [K02035]
  CCG30374: Oligopeptide ABC transporter, periplasmic oligopeptide-binding protein OppA (TC 3.A.1.5.1) [K02035]
  Dipeptide-binding (CCG33735): Putative hemin-binding lipoprotein [K02035]
  CCG29851: Putrescine transport ATP-binding protein PotA (TC 3.A.1.11.1) [K02052]
  CCG29853: Spermidine Putrescine ABC transporter permease component potC (TC_3.A.1.11.1) [K02053]
  CCG29852: Spermidine Putrescine ABC transporter permease component PotB (TC 3.A.1.11.1) [K02054]
  CCG29850: ABC transporter, periplasmic spermidine putrescine-binding protein PotD (TC 3.A.1.11.1) [K02055]
  CCG30807: flagellar transcriptional activator FlhD [K02403]
  CCG31725: Protein export cytoplasm protein SecA ATPase RNA helicase (TC 3.A.5.1.1) [K03070; EC 7.4.2.8]
  CCG32751: preprotein translocase subunit SecB [K03071]
  CCG32379: preprotein translocase subunit SecE [K03073]
  CCG33129: preprotein translocase subunit SecG [K03075]
  CCG33025: preprotein translocase subunit SecY [K03076]
  CCG33897: Signal recognition particle, subunit Ffh SRP54 (TC 3.A.5.1.1) [K03106; EC 3.6.5.4]
  CCG32891: fused signal recognition particle receptor [K03110]
  CCG31477: preprotein translocase subunit YajC [K03210]
  CCG32594: Inner membrane protein translocase component YidC, long form [K03217]
  CCG32177: host factor-I protein [K03666]
  CCG33700: S-ribosylhomocysteine lyase (EC 4.4.1.21) \/ Autoinducer-2 production protein LuxS [K07173; EC 4.4.1.21]
  CCG33277: Sensory histidine kinase QseC [K07645; EC 2.7.13.3]
  CCG33278: two-component system, OmpR family, response regulator QseB [K07666]
  CCG31157: two-component system, OmpR family, KDP operon response regulator KdpE [K07667]
  CCG33949: Putative sensor-like histidine kinase YfhK [K07711; EC 2.7.13.3]
  CCG33951: two-component system, NtrC family, response regulator GlrR [K07715]
  CCG29340: LuxR family transcriptional regulator, capsular biosynthesis positive transcription factor [K07781]
  CCG29348: LuxR family transcriptional regulator, quorum-sensing system regulator SdiA [K07782]
  CCG33206: Autoinducer 2 (AI-2) aldolase LsrF (EC 4.2.1.-) [K08321; EC 2.3.1.245]
  CCG29863: Putative inner membrane protein [K09936]
  CCG29965: FIG073159: hypothetical protein [K09936]
  CCG29966: FIG123062: hypothetical protein [K09936]
  CCG33205: Autoinducer 2 (AI-2) ABC transport system, periplasmic AI-2 binding protein LsrB [K10555]
  CCG33203: Autoinducer 2 (AI-2) ABC transport system, membrane channel protein LsrC [K10556]
  CCG33204: Autoinducer 2 (AI-2) ABC transport system, membrane channel protein LsrD [K10557]
  CCG33202: Autoinducer 2 (AI-2) ABC transport system, fused AI2 transporter subunits and ATP-binding component [K10558]
  CCG30521: Oligopeptide transport ATP-binding protein OppF (TC 3.A.1.5.1) [K10823]
  CCG32981: CRP/FNR family transcriptional regulator, cyclic AMP receptor protein [K10914]
  CCG33200: Autoinducer 2 (AI-2) kinase LsrK (EC 2.7.1.-) [K11216; EC 2.7.1.189]
  CCG33207: Autoinducer 2 (AI-2) modifying protein LsrG [K11530; EC 5.3.1.32]
  CCG33201: lsr operon transcriptional repressor [K11531]
  CCG31469: Diaminohydroxyphosphoribosylaminopyrimidine deaminase (EC 3.5.4.26) \/ 5-amino-6-(5-phosphoribosylamino)uracil reductase (EC 1.1.1.193) [K11752; EC 3.5.4.26, 1.1.1.193]
  CCG29726: Periplasmic Murein Peptide-Binding Protein MppA [K15580]
  CCG30525: Oligopeptide ABC transporter, periplasmic oligopeptide-binding protein OppA (TC 3.A.1.5.1) [K15580]
  CCG30868: Oligopeptide ABC transporter, periplasmic oligopeptide-binding protein OppA (TC 3.A.1.5.1) [K15580]
  CCG30524: Oligopeptide transport system permease protein OppB (TC 3.A.1.5.1) [K15581]
  CCG30523: Oligopeptide transport system permease protein OppC (TC 3.A.1.5.1) [K15582]
  CCG30522: Oligopeptide transport ATP-binding protein OppD (TC 3.A.1.5.1) [K15583]
  CCG29108: RND efflux system, outer membrane lipoprotein, NodT family [K18139]
  CCG29794: FIG00732044: hypothetical protein [K18139]
  CCG32667: RND efflux system, outer membrane lipoprotein CmeC [K18139]

This pathway is Quorum sensing - Klebsiella aerogenes EA1509E.
KEGG pathway ear02024
Class: Cellular Processes > Cellular community - prokaryotes
